Terpenoid backbone biosynthesis in an organism or community that the file does not name
Subsystem of 1496.17315.PATRIC.KEGGprot.bhi (csbl/cdifficile_diet_interactions), a genome-scale metabolic model of an organism or community that the file does not name. It holds 14 reactions and 14 genes.
The model file names no subsystems; reactions are grouped by the subsystem or pathway that their identifiers have in BiGG, VMH, KEGG or MetaCyc, so a group may be only a fragment of its pathway.
Identifiers like cdf:CD630_35660 are KEGG genes, often of other species, which seem to stand in for this genome's matching genes.

1. Cdp-Me Kinase, EC 2.7.1.148
   4--cytidine5-diphospho-2-C-methyl-D-erythritol + ATP <-> 2-phospho-4--cytidine5-diphospho-2-C-methyl-D-erythritol + ADP + H+  (cytosol)
   Genes: cdf:CD630_35660

2. (E)-4-hydroxy-3-methylbut-2-en-1-yl-diphosphate:oxidized ferredoxin, EC 1.17.7.1
   2-C-methyl-D-erythritol2-4-cyclodiphosphate + 2 H+ + 2 Reducedferredoxin <-> H2O + 1-Hydroxy-2-methyl-2-butenyl 4-diphosphate + 2 Oxidizedferredoxin  (cytosol)
   Genes: cdf:CD630_21280

3. (E)-4-hydroxy-3-methylbut-2-en-1-yl diphosphate reductase, EC 1.17.1.2
   NADH + 1-Hydroxy-2-methyl-2-butenyl 4-diphosphate + H+ -> NAD + DMAPP + H2O  (cytosol)
   Genes: tfr:BR63_04245 or sth:STH1670 or cdf:CD630_18180

4. (2E,6E)-farnesyl diphosphate synthetase, EC 2.5.1.1
   Isopentenyldiphosphate + DMAPP -> PPi + H+ + Geranyldiphosphate  (cytosol)
   Genes: cdf:CD630_12050

5. (2E,6E)-farnesyl diphosphate synthase, EC 2.5.1.10
   Geranyldiphosphate + Isopentenyldiphosphate -> PPi + H+ + Farnesyldiphosphate  (cytosol)
   Genes: cdf:CD630_12050

6. Heppp Synthase, EC 2.5.1.30
   Farnesyldiphosphate + 4 Isopentenyldiphosphate -> all-trans-Heptaprenyl diphosphate + 4 PPi + 4 H+  (cytosol)
   Genes: cdf:CD630_32720 or sth:STH903

7. Trans,Trans-Farnesyl-Diphosphate:Isopentenyl-Diphosphate Farnesyltranstransferase, EC 2.5.1.29
   Isopentenyldiphosphate + Farnesyldiphosphate -> Geranylgeranyl diphosphate + PPi + H+  (cytosol)
   Genes: cdf:CD630_12050

8. Isopentenylpyrophosphate Isomerase, EC 5.3.3.2
   Isopentenyldiphosphate <-> DMAPP  (cytosol)
   Genes: mcol:MCOLE_v1c04920

9. (E)-4-hydroxy-3-methylbut-2-en-1-yl diphosphate reductase, EC 1.17.1.2
   NADPH + H+ + 1-Hydroxy-2-methyl-2-butenyl 4-diphosphate -> Isopentenyldiphosphate + H2O + NADP  (cytosol)
   Genes: tfr:BR63_04245 or sth:STH1670 or cdf:CD630_18180

10. Di-Trans,Poly-Cis-Decaprenyl-Diphosphate:Isopentenyl-Diphosphate, EC 2.5.1.31
   trans,trans,cis-Geranylgeranyl diphosphate + 7 Isopentenyldiphosphate -> Bactoprenyl diphosphate + 7 PPi + 7 H+  (cytosol)
   Genes: cdf:CD630_27620 or cdf:CD630_21360

11. Isopentenyl Phosphate Kinase, EC 2.7.4.-, 2.7.4.26
   Isopentenyl phosphate + ATP + H+ <-> ADP + Isopentenyldiphosphate  (cytosol)

12. 2-C-methyl-D-erythritol 2,4-cyclodiphosphate synthase, EC 4.6.1.12
   CMP + 2-C-methyl-D-erythritol2-4-cyclodiphosphate -> 2-phospho-4--cytidine5-diphospho-2-C-methyl-D-erythritol  (cytosol)
   Genes: cdf:CD630_00480

13. 1-Deoxy-D-xylulose-5-phosphate isomeroreductase, EC 1.1.1.267
   2-C-methyl-D-erythritol4-phosphate + NADP <-> NADPH + H+ + 1-deoxy-D-xylulose5-phosphate  (cytosol)
   Genes: cdc:CD196_1994 or psim:KR76_10670

14. (R)-Mevalonate:NADP+ oxidoreductase (CoA acylating), EC 1.1.1.34
   2 NADP + CoA + Mevalonic acid <-> HMG-CoA + 2 NADPH + 2 H+  (cytosol)

Genes: tfr:BR63_04245, sth:STH1670, cdf:CD630_18180, cdf:CD630_27620, cdf:CD630_21360, cdf:CD630_35660, cdf:CD630_32720, sth:STH903, cdf:CD630_12050, cdf:CD630_21280, cdf:CD630_00480, cdc:CD196_1994, psim:KR76_10670, mcol:MCOLE_v1c04920